One subsystem of Edwardsiella_ictaluri_Metacyc (JunGeng/Microbiota-D3), a genome-scale metabolic model of Edwardsiella ictaluri: 3 reactions and 4 genes.

- 4 H+ + uroporphyrinogen-III → 4 CO2 + coproporphyrinogen III in the system. uroporphyrinogen-III decarboxylase;uroporphyrinogen decarboxylase;uroporphyrinogen III decarboxylase (EC 4.1.1.37), encoded by hemE.
- 3 oxygen + protoporphyrinogen IX → 3 hydrogen peroxide + protoporphyrin IX in the system. protoporphyrinogen oxidase;protoporphyrinogen IX oxidase (EC 1.3.3.4), encoded by hemG.
- ferroheme b + 2 H+ ⇌ Fe2+ + protoporphyrin IX in the system. protoporphyrin ferrochelatase;deferrochelatase (EC 4.99.1.1), encoded by hemH or DB741_RS05675.

Subsystem: superpathway of heme b biosynthesis from uroporphyrinogen-III